Glycine and Serine Metabolism in an organism or community that the file does not name
Subsystem of bin.3.permissive (franciscozorrilla/metaGEM), a genome-scale metabolic model of an organism or community that the file does not name. It holds 5 reactions and 4 genes.
The model file names no subsystems; reactions are grouped by the subsystem or pathway that their identifiers have in BiGG, VMH, KEGG or MetaCyc, so a group may be only a fragment of its pathway.

1. Glycine hydroxymethyltransferase, reversible (GHMT2r), EC 2.1.2.1
   L-Serine + 5,6,7,8-Tetrahydrofolate <-> Glycine + H2O + 5,10-Methylenetetrahydrofolate  (cytosol)
   Genes: NODE_527_length_1091_cov_3_561776

2. Glycerate kinase (GLYCK2), EC 2.7.1.31
   ATP + (R)-Glycerate -> D-Glycerate 2-phosphate + ADP + H+  (cytosol)
   Genes: NODE_344_length_1758_cov_3_460951

3. Phosphoglycerate dehydrogenase (PGCD), EC 1.1.1.95
   3-Phospho-D-glycerate + NAD+ -> 3-Phosphohydroxypyruvate + H+ + NADH  (cytosol)
   Genes: NODE_13_length_9103_cov_4_514699

4. Phosphoserine transaminase (PSERT), EC 2.6.1.52
   3-Phosphohydroxypyruvate + L-Glutamate -> 2-Oxoglutarate + O-Phospho-L-serine  (cytosol)
   Genes: NODE_13_length_9103_cov_4_514699

5. L-serine deaminase (SERD_L), EC 4.3.1.19
   L-Serine -> Ammonium + Pyruvate  (cytosol)
   Genes: NODE_433_length_1386_cov_4_482344